Carbon fixation pathways in prokaryotes - Salmonella enterica subsp. enterica serovar Typhimurium LT2
KEGG pathway stm00720
Organism: Salmonella enterica subsp. enterica serovar Typhimurium LT2 (Prokaryotes > Bacteria > Enterobacteria > Salmonella)
Derived from the reference map by orthology, which does not show that the pathway is active here.
Class: Metabolism > Energy metabolism

Reactions
Succinate <=> Fumarate. Quinone + Succinate <=> Hydroquinone + Fumarate (R02164, EC 1.3.5.1). Catalysed by succinate dehydrogenase flavoprotein subunit: sdhA (STM0734); succinate dehydrogenase iron-sulfur subunit: sdhB (STM0735); succinate dehydrogenase cytochrome b subunit: sdhC (STM0732); succinate dehydrogenase membrane anchor subunit: sdhD (STM0733); succinate dehydrogenase flavoprotein subunit: frdA (STM4343); succinate dehydrogenase iron-sulfur subunit: frdB (STM4342); succinate dehydrogenase subunit C: frdC (STM4341).
Fumarate <=> (S)-Malate. (S)-Malate <=> Fumarate + H2O (R01082, EC 4.2.1.2). Catalysed by fumarate hydratase D: orf70 (STM1388); fumarate hydratase, class I: fumA (STM1468), fumB (STM4300); fumarate hydratase subunit alpha: STM0762; fumarate hydratase subunit beta: STM0761; fumarate hydratase, class II: fumC (STM1469).
Acetyl-CoA => Pyruvate. 2 Reduced ferredoxin + Acetyl-CoA + CO2 + 2 H+ <=> 2 Oxidized ferredoxin + Pyruvate + CoA (R01196, EC 1.2.7.1). Catalysed by pyruvate-ferredoxin/flavodoxin oxidoreductase: nifJ (STM1651).
Acetyl-CoA => Pyruvate. Pyruvate + CoA + Oxidized flavodoxin <=> Acetyl-CoA + CO2 + Reduced flavodoxin (R10866, EC 1.2.8.1). Catalysed by pyruvate-ferredoxin/flavodoxin oxidoreductase: nifJ.
Pyruvate => Phosphoenolpyruvate. ATP + Pyruvate + H2O <=> AMP + Phosphoenolpyruvate + Orthophosphate (R00199, EC 2.7.9.2). Catalysed by pyruvate, water dikinase: pps (STM1349).
Phosphoenolpyruvate => Oxaloacetate. Orthophosphate + Oxaloacetate <=> H2O + Phosphoenolpyruvate + CO2 (R00345, EC 4.1.1.31). Catalysed by phosphoenolpyruvate carboxylase: ppc (STM4119).
Oxaloacetate => (S)-Malate. (S)-Malate + NAD+ <=> Oxaloacetate + NADH + H+ (R00342, EC 1.1.1.37). Catalysed by malate dehydrogenase: mdh (STM3359).

Other genes on the map
[EC:4.2.1.2]

Modules complete in this genome
Phosphate acetyltransferase-acetate kinase pathway, acetyl-CoA => acetate (M00579)
